Path2Models BMID000000142845: Retinol metabolism
Organism: Marinobacter adhaerens (strain HP15)
2 reactions and 1 gene.
The model assigns no subsystems; reactions are grouped by the KEGG pathway of their KEGG reaction, so a group may be only a fragment of its pathway. Arrows are two-way because the pipeline did not curate directions.

1. retinol:NAD+ oxidoreductase (MNXR4592_i), EC 1.1.1.1, 1.1.1.105
   H(+) + NADH(2-) + retinal <=> all-trans-retinol + NAD(+)  (intracellular)
   Genes: HP15_4017

2. retinol: NADP+ oxidoreductase (MNXR4593_i), EC 1.1.1.-, 1.1.1.105, 1.1.1.300
   H(+) + retinal + NADPH <=> all-trans-retinol + NADP(+)  (intracellular)
   Genes: HP15_4017